# Cardiolipin Biosynthesis CL(14:0/22:5(4Z,7Z,10Z,13Z,16Z)/18:4(6Z,9Z,12Z,15Z)/18:0) (SMP0202531)

Organism: Homo sapiens
Category: Metabolite Pathway / Metabolic

## Description
Cardiolipin (CL) is an important component of the inner mitochondrial membrane where it constitutes about 20% of the total lipid composition. It is essential for the optimal function of numerous enzymes that are involved in mitochondrial energy metabolism (Wikipedia). Cardiolipin biosynthesis occurs mainly in the mitochondria, but there also exists an alternative synthesis route for CDP-diacylglycerol that takes place in the endoplasmic reticulum. This second route may supplement this pathway. All membrane-localized enzymes are coloured dark green in the image. First, dihydroxyacetone phosphate (or glycerone phosphate) from glycolysis is used by the cytosolic enzyme glycerol-3-phosphate dehydrogenase [NAD(+)] to synthesize sn-glycerol 3-phosphate. Second, the mitochondrial outer membrane enzyme glycerol-3-phosphate acyltransferase esterifies an acyl-group to the sn-1 position of sn-glycerol 3-phosphate to form 1-acyl-sn-glycerol 3-phosphate (lysophosphatidic acid or LPA). Third, the enzyme 1-acyl-sn-glycerol-3-phosphate acyltransferase converts LPA into phosphatidic acid (PA or 1,2-diacyl-sn-glycerol 3-phosphate) by esterifying an acyl-group to the sn-2 position of the glycerol backbone. PA is then transferred to the inner mitochondrial membrane to continue cardiolipin synthesis. Fourth, magnesium-dependent phosphatidate cytidylyltransferase catalyzes the conversion of PA into CDP-diacylglycerol. Fifth, CDP-diacylglycerol--glycerol-3-phosphate 3-phosphatidyltransferase synthesizes phosphatidylglycerophosphate (PGP). Sixth, phosphatidylglycerophosphatase and protein-tyrosine phosphatase dephosphorylates PGP to form phosphatidylglycerol (PG). Last, cardiolipin synthase catalyzes the synthesis of cardiolipin by transferring a phosphatidyl group from a second CDP-diacylglycerol to PG. It requires a divalent metal cation cofactor.

## Reactions among these elements
1. Dihydroxyacetone phosphate + NADH => Glycerol 3-phosphate + NAD; enzyme: Glycerol-3-phosphate dehydrogenase [NAD(+)], cytoplasmic (GPD1)
2. Tetradecanoyl-CoA  + Glycerol 3-phosphate => Coenzyme A + LysoPA(14:0/0:0); enzyme: Glycerol-3-phosphate acyltransferase (GPAM), glycerol-3-phosphate acyltransferase
3. LysoPA(14:0/0:0) + Osbondoyl-CoA => Coenzyme A + PA(14:0/22:5(4Z,7Z,10Z,13Z,16Z)); enzyme: 1-Acyl-sn-glycerol-3-phosphate acyltransferase epsilon

## Proteins
Glycerol-3-phosphate dehydrogenase [NAD(+)], cytoplasmic (GPD1, P21695); 1-Acyl-sn-glycerol-3-phosphate acyltransferase epsilon (AGPAT5, Q9NUQ2); Phosphatidate cytidylyltransferase 2 (CDS2, O95674); CDP-diacylglycerol--glycerol-3-phosphate 3-phosphatidyltransferase, mitochondrial (PGS1, Q32NB8); Phosphatidylglycerophosphatase and protein-tyrosine phosphatase 1 (PTPMT1, Q8WUK0); Cardiolipin synthase (CRLS1, Q9UJA2); Glycerol-3-phosphate acyltransferase

## Genes in the diagram
GPAM

## Metabolites
Coenzyme A; Cytidine monophosphate; Cytidine triphosphate; Dihydroxyacetone phosphate; Glycerol 3-phosphate; Hydrogen Ion; LysoPA(14:0/0:0); NAD; NADH; Osbondoyl-CoA; PA(14:0/22:5(4Z,7Z,10Z,13Z,16Z)); PG(16:0/16:0); Phosphate; Pyrophosphate; Tetradecanoyl-CoA ; Water

## References
PMID 16678169, PMID 21173190, PMID 22409430, PMID 18238778, PMID 16460752, PMID 24549054, PMID 7772607, PMID 14702039, PMID 17974005